iBsu1147 (felipeg210303/GEMcompare): Fatty Acid Metabolism
Organism: Bacillus subtilis subsp. subtilis str. 168
3 reactions and 7 genes.
The model file names no subsystems; reactions are grouped by the subsystem or pathway that their identifiers have in BiGG, VMH, KEGG or MetaCyc, so a group may be only a fragment of its pathway.

reaction | equation | compartment | EC | gene rule | PMID
ACACT6p: 3-ketoacyl-CoA thiolase (EC 2.3.1.16)|Acetyl-CoA acetyltransferase (EC 2.3.1.9);3-ketoacyl-CoA thiolase [isoleucine degradation] (EC 2.3.1.16)(BSU24170) | Acetyl-CoA + Lauroyl-CoA ⇌ 3-Oxotetradecanoyl-CoA + CoA | cytosol | 2.3.1.16, 2.3.1.9 | fadA [BSU32830] or yhfS [BSU10350] or mmgA [BSU24170] | -
ACACT7p: 3-ketoacyl-CoA thiolase (EC 2.3.1.16)|Acetyl-CoA acetyltransferase (EC 2.3.1.9);3-ketoacyl-CoA thiolase [isoleucine degradation] (EC 2.3.1.16)(BSU24170) | Acetyl-CoA + Tetradecanoyl-CoA ⇌ 3-Oxopalmitoyl-CoA + CoA | cytosol | 2.3.1.16, 2.3.1.9 | fadA [BSU32830] or yhfS [BSU10350] or mmgA [BSU24170] | -
ECOAH3_1: Enoyl-CoA hydratase (EC 4.2.1.17);enoyl-CoA hydratase(BSU17160);enoyl-CoA hydratase(BSU09880) | (S)-Hydroxyoctanoyl-CoA ⇌ H2O + trans-Oct-2-enoyl-CoA | cytosol | 4.2.1.17 | fadB [BSU28540] or pksH [BSU17160] or yhaR [BSU09880] or pksI [BSU17170] | -

Genes: fadA, yhfS, mmgA, fadB, pksH, yhaR, pksI